One subsystem of acAMD-2_SEED_model (celawson87/reverseEcology), a genome-scale metabolic model of an organism or community that the file does not name: 8 reactions and 4 genes.
The model file names no subsystems; reactions are grouped by the subsystem or pathway that their identifiers have in BiGG, VMH, KEGG or MetaCyc, so a group may be only a fragment of its pathway.

1. ATP: 4-(Cytidine 5'-diphospho)-2-C-methyl-D-erythritol, EC 2.7.1.148
   4--cytidine5-diphospho-2-C-methyl-D-erythritol + ATP ⇌ 2-phospho-4--cytidine5-diphospho-2-C-methyl-D-erythritol + ADP  (cytosol_0)
   Genes: kb|g.261678.CDS.410

2. isopentenyl-diphosphate:NAD(P)+ oxidoreductase, EC 1.17.1.2
   H+ + 1-Hydroxy-2-methyl-2-butenyl 4-diphosphate + NADPH → Isopentenyldiphosphate + NADP + H2O  (cytosol_0)
   Genes: kb|g.261678.CDS.38

3. di-trans,poly-cis-Decaprenyl-diphosphate:isopentenyl-diphosphate, EC 2.5.1.31
   7 Isopentenyldiphosphate + trans,trans,cis-Geranylgeranyl diphosphate → Bactoprenyl diphosphate + 7 PPi  (cytosol_0)
   Genes: kb|g.261678.CDS.29

4. Geranyl-diphosphate:isopentenyl-diphosphate geranyltrans-transferase, EC 2.5.1.1
   Isopentenyldiphosphate + Geranyldiphosphate → PPi + Farnesyldiphosphate  (cytosol_0)
   Genes: unknown gene and kb|g.261678.CDS.930 and unknown genes

5. Dimethylallyl-diphosphate:isopentenyl-diphosphate, EC 2.5.1.1
   Isopentenyldiphosphate + DMAPP → PPi + Geranyldiphosphate  (cytosol_0)
   Genes: unknown gene and kb|g.261678.CDS.930 and unknown genes

6. dimethyallyl diphosphate:NADP+ oxidoreductase, EC 1.17.1.2
   H+ + 1-Hydroxy-2-methyl-2-butenyl 4-diphosphate + NADPH → NADP + H2O + DMAPP  (cytosol_0)
   Genes: kb|g.261678.CDS.38

7. 1-hydroxy-2-methyl-2-(E)-butenyl 4-diphosphate reductase (ipdp), EC 1.17.1.2
   H+ + NADH + 1-Hydroxy-2-methyl-2-butenyl 4-diphosphate → Isopentenyldiphosphate + H2O + NAD  (cytosol_0)
   Genes: kb|g.261678.CDS.38

8. 1-hydroxy-2-methyl-2-(E)-butenyl 4-diphosphate reductase (dmpp), EC 1.17.1.2
   H+ + NADH + 1-Hydroxy-2-methyl-2-butenyl 4-diphosphate → H2O + NAD + DMAPP  (cytosol_0)
   Genes: kb|g.261678.CDS.38

Genes: kb|g.261678.CDS.410, kb|g.261678.CDS.29, kb|g.261678.CDS.38, kb|g.261678.CDS.930

Subsystem: Terpenoid backbone biosynthesis